One subsystem of F3R08 (sirno/niche_expansion_data), a genome-scale metabolic model of an organism or community that the file does not name: 15 reactions and 20 genes.
The model file names no subsystems; reactions are grouped by the subsystem or pathway that their identifiers have in BiGG, VMH, KEGG or MetaCyc, so a group may be only a fragment of its pathway.

- Acetate + ATP <=> Acetyl phosphate + ADP in the cytosol. Acetate kinase (EC 2.7.2.15), encoded by SEED_fig_6666666_304738_peg_1125.
- Acetate + ATP + Coenzyme A => Acetyl-CoA + AMP + Diphosphate in the cytosol. Acetyl-CoA synthetase (EC 6.2.1.1), encoded by SEED_fig_6666666_304738_peg_1225 or SEED_fig_6666666_304738_peg_2630.
- Acetaldehyde + Coenzyme A + Nicotinamide adenine dinucleotide <=> Acetyl-CoA + H+ + Nicotinamide adenine dinucleotide - reduced in the cytosol. Acetaldehyde dehydrogenase (acetylating) (EC 1.2.1.10), encoded by SEED_fig_6666666_304738_peg_747.
- Acetate + Succinyl-CoA <=> Acetyl-CoA + Succinate in the cytosol. Succinyl-CoA:acetate CoA transferase (EC 2.8.3.18), encoded by SEED_fig_6666666_304738_peg_2118.
- Acetol + H+ + Nicotinamide adenine dinucleotide phosphate - reduced => (S)-Propane-1,2-diol + Nicotinamide adenine dinucleotide phosphate in the cytosol. Aldose reductase (acetol), no gene assigned.
- Flavin adenine dinucleotide oxidized + L-Malate => Flavin adenine dinucleotide reduced + Oxaloacetate in the cytosol. (S)-Malate:(acceptor) oxidoreductase (EC 1.1.5.4), encoded by SEED_fig_6666666_304738_peg_1836.
- H+ + Oxaloacetate => CO2 + Pyruvate in the cytosol. Oxaloacetate decarboxylase (EC 4.1.1.3), encoded by SEED_fig_6666666_304738_peg_209 or SEED_fig_6666666_304738_peg_3364 or (SEED_fig_6666666_304738_peg_1078 and SEED_fig_6666666_304738_peg_1079).
- D-Lactate + Nicotinamide adenine dinucleotide <=> H+ + Nicotinamide adenine dinucleotide - reduced + Pyruvate in the cytosol. D-lactate dehydrogenase (EC 1.1.1.28), encoded by SEED_fig_6666666_304738_peg_1384.
- Coenzyme A + H+ + Pyruvate + Flavodoxin (oxidized) - obsolete => Acetyl-CoA + CO2 + Flavodoxin (reduced) - obsolete in the cytosol. Pyruvate flavodoxin oxidoreductase (EC 1.2.7.-, 1.2.7.1), encoded by SEED_fig_6666666_304738_peg_1573 or SEED_fig_6666666_304738_peg_2591 or SEED_fig_6666666_304738_peg_3049.
- Coenzyme A + 2 Flavodoxin semi oxidized + Pyruvate => Acetyl-CoA + CO2 + 2 Flavodoxin reduced + H+ in the cytosol. Pyruvate synthase, encoded by SEED_fig_6666666_304738_peg_1573.
- H+ + Pyruvate => Acetaldehyde + CO2 in the cytosol. Pyruvate decarboxylase (EC 4.1.1.1), encoded by SEED_fig_6666666_304738_peg_394.
- Acetaldehyde + H+ + Nicotinamide adenine dinucleotide - reduced => Ethanol + Nicotinamide adenine dinucleotide in the cytosol. Alcohol dehydrogenase  reverse rxn  acetaldehyde   ethanol (EC 1.1.1.71), encoded by SEED_fig_6666666_304738_peg_3875.
- Ethanol + Nicotinamide adenine dinucleotide <=> Acetaldehyde + H+ + Nicotinamide adenine dinucleotide - reduced in the cytosol. Alcohol dehydrogenase (ethanol) (EC 1.1.1.71), encoded by SEED_fig_6666666_304738_peg_1355 or SEED_fig_6666666_304738_peg_1824 or SEED_fig_6666666_304738_peg_3300 or SEED_fig_6666666_304738_peg_3875.
- Reduced glutathione + D-Lactaldehyde + Nicotinamide adenine dinucleotide <=> H+ + (R)-S-Lactoylglutathione + Nicotinamide adenine dinucleotide - reduced in the cytosol. D-Lactaldehyde NAD+ oxidoreductase (glutathione-formylating), encoded by SEED_fig_6666666_304738_peg_3300.
- ATP [cytosol] + H2O [cytosol] + Sodium [cytosol] => ADP [cytosol] + H+ [cytosol] + Phosphate [cytosol] + Sodium [extracellular space]. Sodium transport out via ABC system (EC 3.6.3.15, 3.6.3.7), encoded by SEED_fig_6666666_304738_peg_1283.

Genes: SEED_fig_6666666_304738_peg_747, SEED_fig_6666666_304738_peg_1125, SEED_fig_6666666_304738_peg_1225, SEED_fig_6666666_304738_peg_2630, SEED_fig_6666666_304738_peg_3875, SEED_fig_6666666_304738_peg_1355, SEED_fig_6666666_304738_peg_1824, SEED_fig_6666666_304738_peg_3300, SEED_fig_6666666_304738_peg_1836, SEED_fig_6666666_304738_peg_1384, SEED_fig_6666666_304738_peg_1283, SEED_fig_6666666_304738_peg_209, SEED_fig_6666666_304738_peg_3364, SEED_fig_6666666_304738_peg_1078, SEED_fig_6666666_304738_peg_1079, SEED_fig_6666666_304738_peg_1573, SEED_fig_6666666_304738_peg_2591, SEED_fig_6666666_304738_peg_3049, SEED_fig_6666666_304738_peg_394, SEED_fig_6666666_304738_peg_2118

Subsystem: Pyruvate metabolism